One subsystem of Streptococcus_criceti_MAG_01_testmultiplegenomes (TheMEMOLab/SalmonMicrobialGenomeAtlas_SMGA), a genome-scale metabolic model of Streptococcus criceti: 7 reactions and 5 genes.

reaction | equation | compartment | EC | gene rule | PMID
Citrate Lyase | Citrate => Acetate + Oxaloacetate | cytosol | 4.1.3.6 | Streptococcus_criceti_MAG_01__testmultiplegenomes.RAST.CDS.433 or Streptococcus_criceti_MAG_01__testmultiplegenomes.RAST.CDS.432 or Streptococcus_criceti_MAG_01__testmultiplegenomes.RAST.CDS.434 | -
phosphoenolpyruvate carboxykinase | ATP + Oxaloacetate => ADP + CO2 + Phosphoenolpyruvate | cytosol | 4.1.1.49 | Streptococcus_criceti_MAG_01__testmultiplegenomes.RAST.CDS.1201 | -
fumarate reductase | Fumarate + Menaquinol 8 => Menaquinone 8 + Succinate | cytosol | - | - | -
Succinate--CoA ligase (GDP forming) | CoA + GTP + Succinate <=> GDP + phosphate + Succinyl-CoA | cytosol | - | - | -
fumarate reductase | 2-Demethylmenaquinol 8 + Fumarate => 2-Demethylmenaquinone 8 + Succinate | cytosol | 1.3.99.1 | - | -
fumarate reductase | Fumarate + Ubiquinol-8 => Ubiquinone-8 + Succinate | cytosol | - | - | -
malic enzyme (NAD) | L-malate + NAD+ => CO2 + NADH + Pyruvate | cytosol | 1.1.1.38, 1.1.1.39 | Streptococcus_criceti_MAG_01__testmultiplegenomes.RAST.CDS.1932 | -

Genes: Streptococcus_criceti_MAG_01__testmultiplegenomes.RAST.CDS.433, Streptococcus_criceti_MAG_01__testmultiplegenomes.RAST.CDS.432, Streptococcus_criceti_MAG_01__testmultiplegenomes.RAST.CDS.434, Streptococcus_criceti_MAG_01__testmultiplegenomes.RAST.CDS.1932, Streptococcus_criceti_MAG_01__testmultiplegenomes.RAST.CDS.1201

Subsystem: Citric acid cycle